AGORA2 Staphylococcus epidermidis NIHLM095: Fatty acid synthesis
Organism: Staphylococcus epidermidis NIHLM095
120 reactions and 13 genes.

1. 2-methylpropionyl-ACPmalonyl-[acyl-carrier-protein] C-acyltransferase (decarboxylating) (3OAS2M3), EC 2.3.1.41
   2-methylpropionyl-ACP,isobutyryl-ACP + H+ + Malonyl-[acyl-carrier protein] -> 4-methyl-3-oxo-pentanoyl-ACP + acyl carrier protein + CO2  (cytosol)
   Genes: HMPREF9995_RS01990 and HMPREF9995_RS01985

2. 4-methyl-3-oxo-pentanoyl-ACPNADP+ oxidoreductase (3OAR4M5), EC 1.1.1.100
   4-methyl-3-oxo-pentanoyl-ACP + H+ + NADPH <-> 4-methyl-3-hydroxy-pentanoyl-ACP + NADP+  (cytosol)
   Genes: HMPREF9995_RS05495 or HMPREF9995_RS10380

3. 3-methylbutanoyl-ACPmalonyl-[acyl-carrier-protein] C-acyltransferase (decarboxylating) (3OAS3M4), EC 2.3.1.41
   3-methylbutanoyl-ACP,isovaleryl-ACP + H+ + Malonyl-[acyl-carrier protein] -> 5-methyl-3-oxo-hexanoyl-ACP + acyl carrier protein + CO2  (cytosol)
   Genes: HMPREF9995_RS01985 and HMPREF9995_RS01990

4. 5-methyl-3-oxo-hexanoyl-ACPNADP+ oxidoreductase (3OAR5M6), EC 1.1.1.100
   5-methyl-3-oxo-hexanoyl-ACP + H+ + NADPH <-> 5-methyl-3-hydroxy-hexanoyl-ACP + NADP+  (cytosol)
   Genes: HMPREF9995_RS10380 or HMPREF9995_RS05495

5. 5-methyl-3-hydroxy-hexanoyl-ACP hydro-lyase (3HAD5M6), EC 4.2.1.59
   5-methyl-3-hydroxy-hexanoyl-ACP -> 5-methyl-trans-hex-2-enoyl-ACP + H2O  (cytosol)

6. 5-methyl-trans-hex-2-enoyl-ACPNAD+ oxidoreductase (A-specific) (EAR5M6x), EC 1.3.1.9
   5-methyl-trans-hex-2-enoyl-ACP + H+ + NADH -> 5-methyl-hexanoyl-ACP + NAD+  (cytosol)
   Genes: HMPREF9995_RS01865

7. 5-methyl-hexanoyl-ACPmalonyl-[acyl-carrier-protein] C-acyltransferase (decarboxylating) (3OAS5M6), EC 2.3.1.41
   5-methyl-hexanoyl-ACP + H+ + Malonyl-[acyl-carrier protein] -> 7-methyl-3-oxo-octanoyl-ACP + acyl carrier protein + CO2  (cytosol)
   Genes: HMPREF9995_RS01985 and HMPREF9995_RS01990

8. 7-methyl-3-oxo-octanoyl-ACPNADP+ oxidoreductase (3OAR7M8), EC 1.1.1.100
   7-methyl-3-oxo-octanoyl-ACP + H+ + NADPH <-> 7-methyl-3-hydroxy-octanoyl-ACP + NADP+  (cytosol)
   Genes: HMPREF9995_RS05495 or HMPREF9995_RS10380

9. 7-methyl-3-hydroxy-octanoyl-ACP hydro-lyase (3HAD7M8), EC 4.2.1.59
   7-methyl-3-hydroxy-octanoyl-ACP -> 7-methyl-trans-oct-2-enoyl-ACP + H2O  (cytosol)

10. 7-methyl-trans-oct-2-enoyl-ACPNAD+ oxidoreductase (A-specific) (EAR7M8x), EC 1.3.1.9
   7-methyl-trans-oct-2-enoyl-ACP + H+ + NADH -> 7-methyl-octanoyl-ACP + NAD+  (cytosol)
   Genes: HMPREF9995_RS01865

11. 7-methyl-octanoyl-ACPmalonyl-[acyl-carrier-protein] C-acyltransferase (decarboxylating) (3OAS7M8), EC 2.3.1.41
   7-methyl-octanoyl-ACP + H+ + Malonyl-[acyl-carrier protein] -> 9-methyl-3-oxo-decanoyl-ACP + acyl carrier protein + CO2  (cytosol)
   Genes: HMPREF9995_RS01990 and HMPREF9995_RS01985

12. 9-methyl-3-oxo-decanoyl-ACPNADP+ oxidoreductase (3OAR9M10), EC 1.1.1.100
   9-methyl-3-oxo-decanoyl-ACP + H+ + NADPH <-> 9-methyl-3-hydroxy-decanoyl-ACP + NADP+  (cytosol)
   Genes: HMPREF9995_RS10380 or HMPREF9995_RS05495

13. 9-methyl-3-hydroxy-decanoyl-ACP hydro-lyase (3HAD9M10), EC 4.2.1.59
   9-methyl-3-hydroxy-decanoyl-ACP -> 9-methyl-trans-dec-2-enoyl-ACP + H2O  (cytosol)

14. 9-methyl-trans-dec-2-enoyl-ACPNAD+ oxidoreductase (A-specific) (EAR9M10x), EC 1.3.1.9
   9-methyl-trans-dec-2-enoyl-ACP + H+ + NADH -> 9-methyl-decanoyl-ACP + NAD+  (cytosol)
   Genes: HMPREF9995_RS01865

15. 9-methyl-decanoyl-ACPmalonyl-[acyl-carrier-protein] C-acyltransferase (decarboxylating) (3OAS9M10), EC 2.3.1.41
   9-methyl-decanoyl-ACP + H+ + Malonyl-[acyl-carrier protein] -> 11-methyl-3-oxo-dodecanoyl-ACP + acyl carrier protein + CO2  (cytosol)
   Genes: HMPREF9995_RS01985 and HMPREF9995_RS01990

16. 11-methyl-3-oxo-dodecanoyl-ACPNADP+ oxidoreductase (3OAR11M12), EC 1.1.1.100
   11-methyl-3-oxo-dodecanoyl-ACP + H+ + NADPH <-> 11-methyl-3-hydroxy-dodecanoyl-ACP + NADP+  (cytosol)
   Genes: HMPREF9995_RS05495 or HMPREF9995_RS10380

17. 11-methyl-3-hydroxy-dodecanoyl-ACP hydro-lyase (3HAD11M12), EC 4.2.1.59
   11-methyl-3-hydroxy-dodecanoyl-ACP -> 11-methyl-trans-dodec-2-enoyl-ACP + H2O  (cytosol)

18. 11-methyl-trans-dodec-2-enoyl-ACPNAD+ oxidoreductase (A-specific) (EAR11M12x), EC 1.3.1.9
   11-methyl-trans-dodec-2-enoyl-ACP + H+ + NADH -> 11-methyl-dodecanoyl-ACP + NAD+  (cytosol)
   Genes: HMPREF9995_RS01865

19. 11-methyl-dodecanoyl-ACPmalonyl-[acyl-carrier-protein] C-acyltransferase (decarboxylating) (3OAS11M12), EC 2.3.1.41
   11-methyl-dodecanoyl-ACP + H+ + Malonyl-[acyl-carrier protein] -> 13-methyl-3-oxo-tetra-decanoyl-ACP + acyl carrier protein + CO2  (cytosol)
   Genes: HMPREF9995_RS01990 and HMPREF9995_RS01985

20. 13-methyl-3-oxo-tetra-decanoyl-ACPNADP+ oxidoreductase (3OAR13M14), EC 1.1.1.100
   13-methyl-3-oxo-tetra-decanoyl-ACP + H+ + NADPH <-> 13-methyl-3-hydroxy-tetra-decanoyl-ACP + NADP+  (cytosol)
   Genes: HMPREF9995_RS05495 or HMPREF9995_RS10380

21. 13-methyl-3-hydroxy-tetra-decanoyl-ACP hydro-lyase (3HAD13M14), EC 4.2.1.59
   13-methyl-3-hydroxy-tetra-decanoyl-ACP -> 13-methyl-trans-tetra-dec-2-enoyl-ACP + H2O  (cytosol)

22. 13-methyl-trans-tetra-dec-2-enoyl-ACPNAD+ oxidoreductase (A-specific) (EAR13M14x), EC 1.3.1.9
   13-methyl-trans-tetra-dec-2-enoyl-ACP + H+ + NADH -> 13-methyl-tetra-decanoyl-ACP + NAD+  (cytosol)
   Genes: HMPREF9995_RS01865

23. 13-methyl-tetra-decanoyl-ACPmalonyl-[acyl-carrier-protein] C-acyltransferase (decarboxylating) (3OAS13M14), EC 2.3.1.41
   13-methyl-tetra-decanoyl-ACP + H+ + Malonyl-[acyl-carrier protein] -> 15-methyl-3-oxo-hexa-decanoyl-ACP + acyl carrier protein + CO2  (cytosol)
   Genes: HMPREF9995_RS01990 and HMPREF9995_RS01985

24. 15-methyl-3-oxo-hexa-decanoyl-ACPNADP+ oxidoreductase (3OAR15M16), EC 1.1.1.100
   15-methyl-3-oxo-hexa-decanoyl-ACP + H+ + NADPH <-> 15-methyl-3-hydroxy-hexa-decanoyl-ACP + NADP+  (cytosol)
   Genes: HMPREF9995_RS10380 or HMPREF9995_RS05495

25. 15-methyl-3-hydroxy-hexa-decanoyl-ACP hydro-lyase (3HAD15M16), EC 4.2.1.59
   15-methyl-3-hydroxy-hexa-decanoyl-ACP -> 15-methyl-trans-hexa-dec-2-enoyl-ACP + H2O  (cytosol)

26. 15-methyl-trans-hexa-dec-2-enoyl-ACPNAD+ oxidoreductase (A-specific) (EAR15M16x), EC 1.3.1.9
   15-methyl-trans-hexa-dec-2-enoyl-ACP + H+ + NADH -> 15-methyl-hexa-decanoyl-ACP + NAD+  (cytosol)
   Genes: HMPREF9995_RS01865

27. 4-methyl-3-oxo-hexanoyl-ACPmalonyl-[acyl-carrier-protein] C-acyltransferase (decarboxylating) (3OAS4M3O6), EC 2.3.1.41
   2-methylbutanoyl-ACP,2-methylbutyryl-ACP + H+ + Malonyl-[acyl-carrier protein] -> 4-methyl-3-oxo-hexanoyl-ACP + acyl carrier protein + CO2  (cytosol)
   Genes: HMPREF9995_RS01985 and HMPREF9995_RS01990

28. 4-methyl-3-oxo-hexanoyl-ACPNADP+ oxidoreductase (3OAR4M6), EC 1.1.1.100
   4-methyl-3-oxo-hexanoyl-ACP + H+ + NADPH <-> 4-methyl-3-hydroxy-hexanoyl-ACP + NADP+  (cytosol)
   Genes: HMPREF9995_RS05495 or HMPREF9995_RS10380

29. 4-methyl-3-hydroxy-hexanoyl-ACP hydro-lyase (3HAD4M6), EC 4.2.1.59
   4-methyl-3-hydroxy-hexanoyl-ACP -> 4-methyl-trans-hex-2-enoyl-ACP + H2O  (cytosol)

30. 4-methyl-trans-hex-2-enoyl-ACPNAD+ oxidoreductase (A-specific) (EAR4M6x), EC 1.3.1.9
   4-methyl-trans-hex-2-enoyl-ACP + H+ + NADH -> 4-methyl-hexanoyl-ACP + NAD+  (cytosol)
   Genes: HMPREF9995_RS01865

31. 4-methyl-hexanoyl-ACPmalonyl-[acyl-carrier-protein] C-acyltransferase (decarboxylating) (3OAS4M6), EC 2.3.1.41
   4-methyl-hexanoyl-ACP + H+ + Malonyl-[acyl-carrier protein] -> 6-methyl-3-oxo-octanoyl-ACP + acyl carrier protein + CO2  (cytosol)
   Genes: HMPREF9995_RS01990 and HMPREF9995_RS01985

32. 6-methyl-3-oxo-octanoyl-ACPNADP+ oxidoreductase (3OAR6M8), EC 1.1.1.100
   6-methyl-3-oxo-octanoyl-ACP + H+ + NADPH <-> 6-methyl-3-hydroxy-octanoyl-ACP + NADP+  (cytosol)
   Genes: HMPREF9995_RS05495 or HMPREF9995_RS10380

33. 6-methyl-3-hydroxy-octanoyl-ACP hydro-lyase (3HAD6M8), EC 4.2.1.59
   6-methyl-3-hydroxy-octanoyl-ACP -> 6-methyl-trans-oct-2-enoyl-ACP + H2O  (cytosol)

34. 6-methyl-trans-oct-2-enoyl-ACPNAD+ oxidoreductase (A-specific) (EAR6M8x), EC 1.3.1.9
   6-methyl-trans-oct-2-enoyl-ACP + H+ + NADH -> 6-methyl-octanoyl-ACP + NAD+  (cytosol)
   Genes: HMPREF9995_RS01865

35. 6-methyl-octanoyl-ACPmalonyl-[acyl-carrier-protein] C-acyltransferase (decarboxylating) (3OAS6M8), EC 2.3.1.41
   6-methyl-octanoyl-ACP + H+ + Malonyl-[acyl-carrier protein] -> 8-methyl-3-oxo-decanoyl-ACP + acyl carrier protein + CO2  (cytosol)
   Genes: HMPREF9995_RS01990 and HMPREF9995_RS01985

36. 8-methyl-3-oxo-decanoyl-ACPNADP+ oxidoreductase (3OAR8M10), EC 1.1.1.100
   8-methyl-3-oxo-decanoyl-ACP + H+ + NADPH <-> 8-methyl-3-hydroxy-decanoyl-ACP + NADP+  (cytosol)
   Genes: HMPREF9995_RS05495 or HMPREF9995_RS10380

37. 8-methyl-3-hydroxy-decanoyl-ACP hydro-lyase (3HAD8M10), EC 4.2.1.59
   8-methyl-3-hydroxy-decanoyl-ACP -> 8-methyl-trans-dec-2-enoyl-ACP + H2O  (cytosol)

38. 8-methyl-trans-dec-2-enoyl-ACPNAD+ oxidoreductase (A-specific) (EAR8M10x), EC 1.3.1.9
   8-methyl-trans-dec-2-enoyl-ACP + H+ + NADH -> 8-methyl-decanoyl-ACP + NAD+  (cytosol)
   Genes: HMPREF9995_RS01865

39. 8-methyl-decanoyl-ACPmalonyl-[acyl-carrier-protein] C-acyltransferase (decarboxylating) (3OAS8M10), EC 2.3.1.41
   8-methyl-decanoyl-ACP + H+ + Malonyl-[acyl-carrier protein] -> 10-methyl-3-oxo-dodecanoyl-ACP + acyl carrier protein + CO2  (cytosol)
   Genes: HMPREF9995_RS01990 and HMPREF9995_RS01985

40. 10-methyl-3-oxo-dodecanoyl-ACPNADP+ oxidoreductase (3OAR10M12), EC 1.1.1.100
   10-methyl-3-oxo-dodecanoyl-ACP + H+ + NADPH <-> 10-methyl-3-hydroxy-dodecanoyl-ACP + NADP+  (cytosol)
   Genes: HMPREF9995_RS05495 or HMPREF9995_RS10380

41. 10-methyl-3-hydroxy-dodecanoyl-ACP hydro-lyase (3HAD10M12), EC 4.2.1.59
   10-methyl-3-hydroxy-dodecanoyl-ACP -> 10-methyl-trans-dodec-2-enoyl-ACP + H2O  (cytosol)

42. 10-methyl-trans-dodec-2-enoyl-ACPNAD+ oxidoreductase (A-specific) (EAR10M12x), EC 1.3.1.9
   10-methyl-trans-dodec-2-enoyl-ACP + H+ + NADH -> 10-methyl-dodecanoyl-ACP + NAD+  (cytosol)
   Genes: HMPREF9995_RS01865

43. 10-methyl-dodecanoyl-ACPmalonyl-[acyl-carrier-protein] C-acyltransferase (decarboxylating) (3OAS10M12), EC 2.3.1.41
   10-methyl-dodecanoyl-ACP + H+ + Malonyl-[acyl-carrier protein] -> 12-methyl-3-oxo-tetra-decanoyl-ACP + acyl carrier protein + CO2  (cytosol)
   Genes: HMPREF9995_RS01985 and HMPREF9995_RS01990

44. 12-methyl-3-oxo-tetra-decanoyl-ACPNADP+ oxidoreductase (3OAR12M14), EC 1.1.1.100
   12-methyl-3-oxo-tetra-decanoyl-ACP + H+ + NADPH <-> 12-methyl-3-hydroxy-tetra-decanoyl-ACP + NADP+  (cytosol)
   Genes: HMPREF9995_RS10380 or HMPREF9995_RS05495

45. 12-methyl-3-hydroxy-tetra-decanoyl-ACP hydro-lyase (3HAD12M14), EC 4.2.1.59
   12-methyl-3-hydroxy-tetra-decanoyl-ACP -> 12-methyl-trans-tetra-dec-2-enoyl-ACP + H2O  (cytosol)

46. 12-methyl-trans-tetra-dec-2-enoyl-ACPNAD+ oxidoreductase (A-specific) (EAR12M14x), EC 1.3.1.9
   12-methyl-trans-tetra-dec-2-enoyl-ACP + H+ + NADH -> 12-methyl-tetra-decanoyl-ACP + NAD+  (cytosol)
   Genes: HMPREF9995_RS01865

47. 12-methyl-tetra-decanoyl-ACPmalonyl-[acyl-carrier-protein] C-acyltransferase (decarboxylating) (3OAS12M14), EC 2.3.1.41
   12-methyl-tetra-decanoyl-ACP + H+ + Malonyl-[acyl-carrier protein] -> 14-methyl-3-oxo-hexa-decanoyl-ACP + acyl carrier protein + CO2  (cytosol)
   Genes: HMPREF9995_RS01990 and HMPREF9995_RS01985

48. 14-methyl-3-oxo-hexa-decanoyl-ACPNADP+ oxidoreductase (3OAR14M16), EC 1.1.1.100
   14-methyl-3-oxo-hexa-decanoyl-ACP + H+ + NADPH <-> 14-methyl-3-hydroxy-hexa-decanoyl-ACP + NADP+  (cytosol)
   Genes: HMPREF9995_RS05495 or HMPREF9995_RS10380

49. 14-methyl-3-hydroxy-hexa-decanoyl-ACP hydro-lyase (3HAD14M16), EC 4.2.1.59
   14-methyl-3-hydroxy-hexa-decanoyl-ACP -> 14-methyl-trans-hexa-dec-2-enoyl-ACP + H2O  (cytosol)

50. 14-methyl-trans-hexa-dec-2-enoyl-ACPNAD+ oxidoreductase (A-specific) (EAR14M16x), EC 1.3.1.9
   14-methyl-trans-hexa-dec-2-enoyl-ACP + H+ + NADH -> 14-methyl-hexa-decanoyl-ACP + NAD+  (cytosol)
   Genes: HMPREF9995_RS01865

51. 10-methyl-trans-undec-2-enoyl-ACPNAD+ oxidoreductase (A-specific) (EAR10M11x), EC 1.3.1.9
   10-methyl-trans-undec-2-enoyl-ACP + H+ + NADH -> 10-methyl-undecanoyl-ACP + NAD+  (cytosol)
   Genes: HMPREF9995_RS01865

52. 10-methyl-undecanoyl-ACPmalonyl-[acyl-carrier-protein] C-acyltransferase (decarboxylating) (3OAS10M11), EC 2.3.1.41
   10-methyl-undecanoyl-ACP + H+ + Malonyl-[acyl-carrier protein] -> 12-methyl-3-oxo-tridecanoyl-ACP + acyl carrier protein + CO2  (cytosol)
   Genes: HMPREF9995_RS01990 and HMPREF9995_RS01985

53. 12-methyl-3-oxo-tridecanoyl-ACPNADP+ oxidoreductase (3OAR12M13), EC 1.1.1.100
   12-methyl-3-oxo-tridecanoyl-ACP + H+ + NADPH <-> 12-methyl-3-hydroxy-tridecanoyl-ACP + NADP+  (cytosol)
   Genes: HMPREF9995_RS10380 or HMPREF9995_RS05495

54. 12-methyl-trans-tridec-2-enoyl-ACPNAD+ oxidoreductase (A-specific) (EAR12M13x), EC 1.3.1.9
   12-methyl-trans-tridec-2-enoyl-ACP + H+ + NADH -> 12-methyl-tridecanoyl-ACP + NAD+  (cytosol)
   Genes: HMPREF9995_RS01865

55. 12-methyl-tridecanoyl-ACPmalonyl-[acyl-carrier-protein] C-acyltransferase (decarboxylating) (3OAS12M13), EC 2.3.1.41
   12-methyl-tridecanoyl-ACP + H+ + Malonyl-[acyl-carrier protein] -> 14-methyl-3-oxo-pentadecanoyl-ACP + acyl carrier protein + CO2  (cytosol)
   Genes: HMPREF9995_RS01985 and HMPREF9995_RS01990

56. 14-methyl-3-oxo-pentadecanoyl-ACPNADP+ oxidoreductase (3OAR14M15), EC 1.1.1.100
   14-methyl-3-oxo-pentadecanoyl-ACP + H+ + NADPH <-> 14-methyl-3-hydroxy-pentadecanoyl-ACP + NADP+  (cytosol)
   Genes: HMPREF9995_RS10380 or HMPREF9995_RS05495

57. 14-methyl-trans-pentadec-2-enoyl-ACPNAD+ oxidoreductase (A-specific) (EAR14M15x), EC 1.3.1.9
   14-methyl-trans-pentadec-2-enoyl-ACP + H+ + NADH -> 14-methyl-pentadecanoyl-ACP + NAD+  (cytosol)
   Genes: HMPREF9995_RS01865

58. 4-methyl-trans-pent-2-enoyl-ACPNAD+ oxidoreductase (A-specific) (EAR4M5x), EC 1.3.1.9
   4-methyl-trans-pent-2-enoyl-ACP + H+ + NADH -> 4-methyl-pentanoyl-ACP + NAD+  (cytosol)
   Genes: HMPREF9995_RS01865

59. 4-methyl-pentanoyl-ACPmalonyl-[acyl-carrier-protein] C-acyltransferase (decarboxylating) (3OAS4M5), EC 2.3.1.41
   4-methyl-pentanoyl-ACP + H+ + Malonyl-[acyl-carrier protein] -> 6-methyl-3-oxo-heptanoyl-ACP + acyl carrier protein + CO2  (cytosol)
   Genes: HMPREF9995_RS01985 and HMPREF9995_RS01990

60. 6-methyl-3-oxo-heptanoyl-ACPNADP+ oxidoreductase (3OAR6M7), EC 1.1.1.100
   6-methyl-3-oxo-heptanoyl-ACP + H+ + NADPH <-> 6-methyl-3-hydroxy-heptanoyl-ACP + NADP+  (cytosol)
   Genes: HMPREF9995_RS05495 or HMPREF9995_RS10380

61. 6-methyl-trans-hept-2-enoyl-ACPNAD+ oxidoreductase (A-specific) (EAR6M7x), EC 1.3.1.9
   6-methyl-trans-hept-2-enoyl-ACP + H+ + NADH -> 6-methyl-heptanoyl-ACP + NAD+  (cytosol)
   Genes: HMPREF9995_RS01865

62. 6-methyl-heptanoyl-ACPmalonyl-[acyl-carrier-protein] C-acyltransferase (decarboxylating) (3OAS6M7), EC 2.3.1.41
   6-methyl-heptanoyl-ACP + H+ + Malonyl-[acyl-carrier protein] -> 8-methyl-3-oxo-nonanoyl-ACP + acyl carrier protein + CO2  (cytosol)
   Genes: HMPREF9995_RS01990 and HMPREF9995_RS01985

63. 8-methyl-3-oxo-nonanoyl-ACPNADP+ oxidoreductase (3OAR8M9), EC 1.1.1.100
   8-methyl-3-oxo-nonanoyl-ACP + H+ + NADPH <-> 8-methyl-3-hydroxy-nonanoyl-ACP + NADP+  (cytosol)
   Genes: HMPREF9995_RS10380 or HMPREF9995_RS05495

64. 8-methyl-trans-non-2-enoyl-ACPNAD+ oxidoreductase (A-specific) (EAR8M9x), EC 1.3.1.9
   8-methyl-trans-non-2-enoyl-ACP + H+ + NADH -> 8-methyl-nonanoyl-ACP + NAD+  (cytosol)
   Genes: HMPREF9995_RS01865

65. 8-methyl-nonanoyl-ACPmalonyl-[acyl-carrier-protein] C-acyltransferase (decarboxylating) (3OAS8M9), EC 2.3.1.41
   8-methyl-nonanoyl-ACP + H+ + Malonyl-[acyl-carrier protein] -> 10-methyl-3-oxo-undecanoyl-ACP + acyl carrier protein + CO2  (cytosol)
   Genes: HMPREF9995_RS01985 and HMPREF9995_RS01990

66. 10-methyl-3-oxo-undecanoyl-ACPNADP+ oxidoreductase (3OAR10M11), EC 1.1.1.100
   10-methyl-3-oxo-undecanoyl-ACP + H+ + NADPH <-> 10-methyl-3-hydroxy-undecanoyl-ACP + NADP+  (cytosol)
   Genes: HMPREF9995_RS05495 or HMPREF9995_RS10380

67. 3-hydroxyacyl-CoA ((R)-3-hydroxybutanoyl-CoA) (ECOAH1R), EC 4.2.1.55
   (R)-3-hydroxybutanoyl-CoA(4-) <-> crotonoyl-CoA(4-) + H2O  (cytosol)
   Genes: HMPREF9995_RS08585

68. Fatty-Acid- Coenzyme A Ligase (Tetradecanoate) (FACOAL140i), EC 6.2.1.3
   ATP + CoA + tetradecanoate (n-C14:0) -> AMP + Diphosphate + Tetradecanoyl-CoA (n-C14:0CoA)  (cytosol)
   Genes: WP_033862688.1 or HMPREF9995_RS08700 or HMPREF9995_RS10465

69. C160 Fatty Acid Activation (FACOAL160i), EC 6.2.1.3
   ATP + CoA + Hexadecanoate (n-C16:0) -> AMP + Palmitoyl-CoA (n-C16:0CoA) + Diphosphate  (cytosol)
   Genes: WP_033862688.1 or HMPREF9995_RS08700 or HMPREF9995_RS10465

70. Fatty-Acid- Coenzyme A Ligase (Hexadecenoate) (FACOAL161)
   ATP + CoA + Hexadecenoate (n-C16:1) <-> AMP + Hexadecenoyl-CoA (n-C16:1CoA) + Diphosphate  (cytosol)
   Genes: HMPREF9995_RS08700 or WP_033862688.1 or HMPREF9995_RS10465

71. C180 Fatty Acid Activation (FACOAL180i), EC 6.2.1.3
   ATP + CoA + octadecanoate (n-C18:0) -> AMP + Diphosphate + Stearoyl-CoA (n-C18:0CoA)  (cytosol)
   Genes: WP_033862688.1 or HMPREF9995_RS08700 or HMPREF9995_RS10465

72. C181 Fatty Acid Activation (FACOAL181i), EC 6.2.1.3
   ATP + CoA + octadecenoate (n-C18:1) -> AMP + Octadecenoyl-CoA (n-C18:1CoA) + Diphosphate  (cytosol)
   Genes: WP_033862688.1 or HMPREF9995_RS08700 or HMPREF9995_RS10465

73. fatty-acid--CoA ligase (ANTEISO15) (FACOALAI15), EC 6.2.1.3
   ATP + CoA + Fatty acid (Anteiso-C15:0) <-> fa4coa,Anteiso-C15:0 CoA Anteisopentadecanoyl-CoA + AMP + Diphosphate  (cytosol)
   Genes: HMPREF9995_RS10465 or HMPREF9995_RS08700 or WP_033862688.1

74. fatty-acid--CoA ligase (ANTEISO17) (FACOALAI17), EC 6.2.1.3
   ATP + CoA + Fatty acid (Anteiso-C17:0) <-> fa12coa,Anteiso-C17:0 CoA Anteisoheptadecanoyl-CoA + AMP + Diphosphate  (cytosol)
   Genes: HMPREF9995_RS10465 or HMPREF9995_RS08700 or WP_033862688.1

75. fatty-acid--CoA ligase (ISO14) (FACOALI14), EC 6.2.1.3
   ATP + CoA + Fatty acid (Iso-C14:0) <-> AMP + fa1coa,Iso-C14:0 CoA Isotetradecanoyl-CoA + Diphosphate  (cytosol)
   Genes: HMPREF9995_RS10465 or WP_033862688.1 or HMPREF9995_RS08700

76. fatty-acid--CoA ligase (ISO15) (FACOALI15), EC 6.2.1.3
   ATP + CoA + Fatty acid (Iso-C15:0) <-> AMP + fa3coa,Iso-C15:0 CoA Isopentadecanoyl-CoA + Diphosphate  (cytosol)
   Genes: WP_033862688.1 or HMPREF9995_RS08700 or HMPREF9995_RS10465

77. fatty-acid--CoA ligase (ISO16) (FACOALI16), EC 6.2.1.3
   ATP + CoA + Fatty acid (iso-C16:0) <-> AMP + fa6coa,Iso-C16:0 CoA Isohexadecanoyl-CoA + Diphosphate  (cytosol)
   Genes: HMPREF9995_RS08700 or WP_033862688.1 or HMPREF9995_RS10465

78. fatty-acid--CoA ligase (ISO17) (FACOALI17), EC 6.2.1.3
   ATP + CoA + Fatty acid (Iso-C17:0) <-> AMP + fa11coa, Iso-C17:0 CoA Isoheptadecanoyl-CoA + Diphosphate  (cytosol)
   Genes: HMPREF9995_RS10465 or HMPREF9995_RS08700 or WP_033862688.1

79. 3-hydroxyacyl-CoA dehydrogenase (acetoacetyl-CoA) (HACD1), EC 1.1.1.35
   Acetoacetyl-CoA + H+ + NADH <-> (S)-3-hydroxybutanoyl-CoA(4-) + NAD+  (cytosol)
   Genes: (unknown gene and (HMPREF9995_RS01100 or HMPREF9995_RS08580 or WP_002477110.1)) or (WP_002477110.1 or HMPREF9995_RS01100 or HMPREF9995_RS08580)

80. 3-hydroxyacyl-CoA dehydrogenase (3-oxohexanoyl-CoA) (HACD2), EC 1.1.1.35
   3-Oxohexanoyl-CoA + H+ + NADH <-> (S)-3-Hydroxyhexanoyl-CoA + NAD+  (cytosol)
   Genes: ((HMPREF9995_RS01100 or HMPREF9995_RS08580 or WP_002477110.1) and unknown gene) or (WP_002477110.1 or HMPREF9995_RS08580 or HMPREF9995_RS01100)

81. 3-hydroxyacyl-CoA dehydrogenase (3-oxooctanoyl-CoA) (HACD3), EC 1.1.1.35
   3-Oxooctanoyl-CoA + H+ + NADH <-> (S)-3-Hydroxyoctanoyl-CoA + NAD+  (cytosol)
   Genes: (unknown gene and (WP_002477110.1 or HMPREF9995_RS01100 or HMPREF9995_RS08580)) or (HMPREF9995_RS08580 or HMPREF9995_RS01100 or WP_002477110.1)

82. 3-hydroxyacyl-CoA dehydrogenase (3-oxodecanoyl-CoA) (HACD4), EC 1.1.1.35
   3-Oxodecanoyl-CoA + H+ + NADH <-> (S)-3-Hydroxydecanoyl-CoA + NAD+  (cytosol)
   Genes: ((WP_002477110.1 or HMPREF9995_RS08580 or HMPREF9995_RS01100) and unknown gene) or (HMPREF9995_RS08580 or HMPREF9995_RS01100 or WP_002477110.1)

83. 3-hydroxyacyl-CoA dehydrogenase (3-oxododecanoyl-CoA) (HACD5), EC 1.1.1.35
   3-Oxododecanoyl-CoA + H+ + NADH <-> (S)-3-Hydroxydodecanoyl-CoA + NAD+  (cytosol)
   Genes: (unknown gene and (HMPREF9995_RS08580 or HMPREF9995_RS01100 or WP_002477110.1)) or (WP_002477110.1 or HMPREF9995_RS08580 or HMPREF9995_RS01100)

84. 3-hydroxyacyl-CoA dehydrogenase (3-oxotetradecanoyl-CoA) (HACD6), EC 1.1.1.35
   3-Oxotetradecanoyl-CoA + H+ + NADH <-> (S)-3-Hydroxytetradecanoyl-CoA + NAD+  (cytosol)
   Genes: ((HMPREF9995_RS08580 or HMPREF9995_RS01100 or WP_002477110.1) and unknown gene) or (WP_002477110.1 or HMPREF9995_RS01100 or HMPREF9995_RS08580)

85. 3-hydroxyacyl-CoA dehydrogenase (3-oxohexadecanoyl-CoA) (HACD7), EC 1.1.1.35
   3-oxopalmitoyl-CoA(4-) + H+ + NADH <-> (S)-3-Hydroxyhexadecanoyl-CoA + NAD+  (cytosol)
   Genes: (unknown gene and (HMPREF9995_RS08580 or HMPREF9995_RS01100 or WP_002477110.1)) or (HMPREF9995_RS08580 or HMPREF9995_RS01100 or WP_002477110.1)

86. 3-hydroxyacyl-CoA dehydrogenase (2-Methylacetoacetyl-CoA) (HACD9), EC 1.1.1.35
   (2S,3S)-3-hydroxy-2-methylbutanoyl-CoA(4-) + NAD+ <-> 2-methylacetoacetyl-CoA(4-) + H+ + NADH  (cytosol)
   Genes: (unknown gene and (HMPREF9995_RS01100 or HMPREF9995_RS08580 or WP_002477110.1)) or (WP_002477110.1 or HMPREF9995_RS08580 or HMPREF9995_RS01100)

87. 3-hydroxyadipyl-CoA dehydrogenase (NADH) (HADPCOADH3), EC 1.1.1.35
   (3S)-3-Hydroxyadipyl-CoA + NAD+ -> H+ + NADH + 3-Oxoadipyl-CoA  (cytosol)
   Genes: (unknown gene and (WP_002477110.1 or HMPREF9995_RS01100 or HMPREF9995_RS08580)) or (WP_002477110.1 or HMPREF9995_RS08580 or HMPREF9995_RS01100)

88. beta-ketoacyl-ACP synthase (KAS14), EC 2.3.1.41
   Acetyl-ACP + H+ + Malonyl-[acyl-carrier protein] -> acyl carrier protein + Acetoacetyl-ACP + CO2  (cytosol)
   Genes: HMPREF9995_RS01985 and HMPREF9995_RS01990

89. 3-oxoacyl-[acyl-carrier-protein] reductase (n-C4:0) (3OAR40), EC 1.1.1.100
   Acetoacetyl-ACP + H+ + NADPH <-> (3R)-3-Hydroxyacyl-[acyl-carrier protein] + NADP+  (cytosol)
   Genes: HMPREF9995_RS05495 or HMPREF9995_RS10380

90. 3-hydroxyacyl-[acyl-carrier-protein] dehydratase (n-C4:0) (3HAD40), EC 4.2.1.59
   (3R)-3-Hydroxyacyl-[acyl-carrier protein] -> But-2-enoyl-[acyl-carrier protein] + H2O  (cytosol)

91. enoyl-[acyl-carrier-protein] reductase (NADH) (n-C4:0) (EAR40x), EC 1.3.1.9
   But-2-enoyl-[acyl-carrier protein] + H+ + NADH -> Butyryl-ACP (n-C4:0ACP) + NAD+  (cytosol)
   Genes: HMPREF9995_RS01865

92. 3-oxoacyl-[acyl-carrier-protein] synthase (n-C6:0) (3OAS60), EC 2.3.1.41
   Butyryl-ACP (n-C4:0ACP) + H+ + Malonyl-[acyl-carrier protein] -> 3-Oxohexanoyl-[acyl-carrier protein] + acyl carrier protein + CO2  (cytosol)
   Genes: HMPREF9995_RS01990 and HMPREF9995_RS01985

93. 3-oxoacyl-[acyl-carrier-protein] reductase (n-C6:0) (3OAR60), EC 1.1.1.100
   3-Oxohexanoyl-[acyl-carrier protein] + H+ + NADPH <-> (R)-3-Hydroxyhexanoyl-[acyl-carrier protein] + NADP+  (cytosol)
   Genes: HMPREF9995_RS10380 or HMPREF9995_RS05495

94. 3-hydroxyacyl-[acyl-carrier-protein] dehydratase (n-C6:0) (3HAD60), EC 4.2.1.59
   (R)-3-Hydroxyhexanoyl-[acyl-carrier protein] -> H2O + trans-Hex-2-enoyl-[acyl-carrier protein]  (cytosol)

95. enoyl-[acyl-carrier-protein] reductase (NADH) (n-C6:0) (EAR60x), EC 1.3.1.9
   H+ + NADH + trans-Hex-2-enoyl-[acyl-carrier protein] -> Hexanoyl-ACP (n-C6:0ACP) + NAD+  (cytosol)
   Genes: HMPREF9995_RS01865

96. 3-oxoacyl-[acyl-carrier-protein] synthase (n-C8:0) (3OAS80), EC 2.3.1.41
   H+ + Hexanoyl-ACP (n-C6:0ACP) + Malonyl-[acyl-carrier protein] -> 3-Oxooctanoyl-[acyl-carrier protein] + acyl carrier protein + CO2  (cytosol)
   Genes: HMPREF9995_RS01985 and HMPREF9995_RS01990

97. 3-oxoacyl-[acyl-carrier-protein] reductase (n-C8:0) (3OAR80), EC 1.1.1.100
   3-Oxooctanoyl-[acyl-carrier protein] + H+ + NADPH <-> (R)-3-Hydroxyoctanoyl-[acyl-carrier protein] + NADP+  (cytosol)
   Genes: HMPREF9995_RS05495 or HMPREF9995_RS10380

98. 3-hydroxyacyl-[acyl-carrier-protein] dehydratase (n-C8:0) (3HAD80), EC 4.2.1.59
   (R)-3-Hydroxyoctanoyl-[acyl-carrier protein] -> H2O + trans-Oct-2-enoyl-[acyl-carrier protein]  (cytosol)

99. enoyl-[acyl-carrier-protein] reductase (NADH) (n-C8:0) (EAR80x), EC 1.3.1.9
   H+ + NADH + trans-Oct-2-enoyl-[acyl-carrier protein] -> NAD+ + Octanoyl-ACP (n-C8:0ACP)  (cytosol)
   Genes: HMPREF9995_RS01865

100. 3-oxoacyl-[acyl-carrier-protein] synthase (n-C10:0) (3OAS100), EC 2.3.1.41
   H+ + Malonyl-[acyl-carrier protein] + Octanoyl-ACP (n-C8:0ACP) -> 3-Oxodecanoyl-[acyl-carrier protein] + acyl carrier protein + CO2  (cytosol)
   Genes: HMPREF9995_RS01985 and HMPREF9995_RS01990

101. 3-oxoacyl-[acyl-carrier-protein] reductase (n-C10:0) (3OAR100), EC 1.1.1.100
   3-Oxodecanoyl-[acyl-carrier protein] + H+ + NADPH <-> (R)-3-Hydroxydecanoyl-[acyl-carrier protein] + NADP+  (cytosol)
   Genes: HMPREF9995_RS05495 or HMPREF9995_RS10380

102. 3-hydroxyacyl-[acyl-carrier-protein] dehydratase (n-C10:0) (3HAD100), EC 4.2.1.59
   (R)-3-Hydroxydecanoyl-[acyl-carrier protein] -> H2O + trans-Dec-2-enoyl-[acyl-carrier protein]  (cytosol)

103. enoyl-[acyl-carrier-protein] reductase (NADH) (n-C10:0) (EAR100x), EC 1.3.1.9
   H+ + NADH + trans-Dec-2-enoyl-[acyl-carrier protein] -> Decanoyl-ACP (n-C10:0ACP) + NAD+  (cytosol)
   Genes: HMPREF9995_RS01865

104. 3-oxoacyl-[acyl-carrier-protein] synthase (n-C12:0) (3OAS120), EC 2.3.1.41
   Decanoyl-ACP (n-C10:0ACP) + H+ + Malonyl-[acyl-carrier protein] -> 3-Oxododecanoyl-[acyl-carrier protein] + acyl carrier protein + CO2  (cytosol)
   Genes: HMPREF9995_RS01990 and HMPREF9995_RS01985

105. 3-oxoacyl-[acyl-carrier-protein] reductase (n-C12:0) (3OAR120), EC 1.1.1.100
   3-Oxododecanoyl-[acyl-carrier protein] + H+ + NADPH <-> (R)-3-Hydroxydodecanoyl-[acyl-carrier protein] + NADP+  (cytosol)
   Genes: HMPREF9995_RS10380 or HMPREF9995_RS05495

106. 3-hydroxyacyl-[acyl-carrier-protein] dehydratase (n-C12:0) (3HAD120), EC 4.2.1.59
   (R)-3-Hydroxydodecanoyl-[acyl-carrier protein] -> H2O + trans-Dodec-2-enoyl-[acyl-carrier protein]  (cytosol)

107. enoyl-[acyl-carrier-protein] reductase (NADH) (n-C12:0) (EAR120x), EC 1.3.1.9
   H+ + NADH + trans-Dodec-2-enoyl-[acyl-carrier protein] -> Dodecanoyl-ACP (n-C12:0ACP) + NAD+  (cytosol)
   Genes: HMPREF9995_RS01865

108. 3-oxoacyl-[acyl-carrier-protein] synthase (n-C14:0) (3OAS140), EC 2.3.1.41
   Dodecanoyl-ACP (n-C12:0ACP) + H+ + Malonyl-[acyl-carrier protein] -> 3-Oxotetradecanoyl-[acyl-carrier protein] + acyl carrier protein + CO2  (cytosol)
   Genes: HMPREF9995_RS01990 and HMPREF9995_RS01985

109. 3-oxoacyl-[acyl-carrier-protein] reductase (n-C14:0) (3OAR140), EC 1.1.1.100
   3-Oxotetradecanoyl-[acyl-carrier protein] + H+ + NADPH <-> (R)-3-Hydroxytetradecanoyl-[acyl-carrier protein] + NADP+  (cytosol)
   Genes: HMPREF9995_RS10380 or HMPREF9995_RS05495

110. 3-hydroxyacyl-[acyl-carrier-protein] dehydratase (n-C14:0) (3HAD140), EC 4.2.1.59
   (R)-3-Hydroxytetradecanoyl-[acyl-carrier protein] -> H2O + trans-Tetradec-2-enoyl-[acyl-carrier protein]  (cytosol)

111. enoyl-[acyl-carrier-protein] reductase (NADH) (n-C14:0) (EAR140x), EC 1.3.1.9
   H+ + NADH + trans-Tetradec-2-enoyl-[acyl-carrier protein] -> Myristoyl-ACP (n-C14:0ACP) + NAD+  (cytosol)
   Genes: HMPREF9995_RS01865

112. 3-oxoacyl-[acyl-carrier-protein] synthase (n-C16:0) (3OAS160), EC 2.3.1.41
   H+ + Malonyl-[acyl-carrier protein] + Myristoyl-ACP (n-C14:0ACP) -> 3-Oxohexadecanoyl-[acyl-carrier protein] + acyl carrier protein + CO2  (cytosol)
   Genes: HMPREF9995_RS01985 and HMPREF9995_RS01990

113. 3-oxoacyl-[acyl-carrier-protein] reductase (n-C16:0) (3OAR160), EC 1.1.1.100
   3-Oxohexadecanoyl-[acyl-carrier protein] + H+ + NADPH <-> R-3-hydroxypalmitoyl-[acyl-carrier protein] + NADP+  (cytosol)
   Genes: HMPREF9995_RS10380 or HMPREF9995_RS05495

114. 3-hydroxyacyl-[acyl-carrier-protein] dehydratase (n-C16:0) (3HAD160), EC 4.2.1.59
   R-3-hydroxypalmitoyl-[acyl-carrier protein] -> H2O + trans-Hexadec-2-enoyl-[acyl-carrier protein]  (cytosol)

115. enoyl-[acyl-carrier-protein] reductase (NADH) (n-C16:0) (EAR160x), EC 1.3.1.9
   H+ + NADH + trans-Hexadec-2-enoyl-[acyl-carrier protein] -> NAD+ + Palmitoyl-ACP (n-C16:0ACP)  (cytosol)
   Genes: HMPREF9995_RS01865

116. 3-oxoacyl-[acyl-carrier-protein] synthase (n-C18:0) (3OAS180), EC 2.3.1.41
   H+ + Malonyl-[acyl-carrier protein] + Palmitoyl-ACP (n-C16:0ACP) -> 3-Oxooctadecanoyl-[acyl-carrier protein] + acyl carrier protein + CO2  (cytosol)
   Genes: HMPREF9995_RS01990 and HMPREF9995_RS01985

117. 3-oxoacyl-[acyl-carrier-protein] reductase (n-C18:0) (3OAR180), EC 1.1.1.100
   3-Oxooctadecanoyl-[acyl-carrier protein] + H+ + NADPH <-> (R)-3-Hydroxyoctadecanoyl-[acyl-carrier protein] + NADP+  (cytosol)
   Genes: HMPREF9995_RS05495 or HMPREF9995_RS10380

118. 3-hydroxyacyl-[acyl-carrier-protein] dehydratase (n-C18:0) (3HAD180), EC 4.2.1.59
   (R)-3-Hydroxyoctadecanoyl-[acyl-carrier protein] -> H2O + trans-octadec-2-enoyl-[acyl-carrier protein]  (cytosol)

119. enoyl-[acyl-carrier-protein] reductase (NADH) (n-C18:0) (EAR180x), EC 1.3.1.9
   H+ + NADH + trans-octadec-2-enoyl-[acyl-carrier protein] -> NAD+ + Octadecanoyl-ACP (n-C18:0ACP)  (cytosol)
   Genes: HMPREF9995_RS01865

120. Palmitoyl Coenzyme A Hydrolase (RE0577C)
   arachidyl coenzyme A + H2O <-> arachidate + CoA + H+  (cytosol)
   Genes: WP_002476703.1

Genes: HMPREF9995_RS05495, HMPREF9995_RS10380, HMPREF9995_RS01985, HMPREF9995_RS01990, HMPREF9995_RS01865, HMPREF9995_RS08585, WP_033862688.1, HMPREF9995_RS08700, HMPREF9995_RS10465, HMPREF9995_RS01100, HMPREF9995_RS08580, WP_002477110.1, WP_002476703.1